One subsystem of AGORA2 Bacillus atrophaeus 1013 2, a genome-scale metabolic model of Bacillus atrophaeus 1013 2, version 2.01: 10 reactions and 15 genes.

reaction | equation | compartment | EC | gene rule | PMID
Alanyl Aminopeptidase (Cys-Gly) | L-cysteinylglycine + H2O => L-cysteine + Glycine | cytosol | 3.4.11.1, 3.4.11.2, 3.4.11.23, 3.4.13.-, 3.4.13.18 | (BATR132_RS18270 or BATR132_RS17390) or BATR132_RS09970 or BATR132_RS00990 | -
Glutathione:poly(4-glutamyl-cysteinyl)glycine 4-glutamylcysteinyltransferase | (gamma-Glutamylcysteine)n-glycine + Reduced glutathione <=> [Glu(-Cys)]n+1-Gly + Glycine | cytosol | - | WP_003326011.1 or WP_003326642.1 | -
trypanothione:hydroperoxide oxidoreductase | N1,N8-Bis(glutathionyl)spermidine + Hydroperoxide <=> H2O + ROH + Trypanothione disulfide | cytosol | - | WP_004430644.1 or WP_003327384.1 or ahpC [WP_003326173.1] | -
(5-L-Glutamyl)-L-Amino-Acid 5-Glutamyltransferase (Cyclizing) | gamma-L-Glutamyl-L-cysteine => 5-oxoprolinate + L-cysteine | cytosol | 2.3.2.4 | WP_003329144.1 | -
5-Oxoproline Amidohydrolase (ATP-Hydrolysing) (Ir) | 5-oxoprolinate + ATP + 2 H2O => ADP + L-glutamate + H+ + phosphate | cytosol | 3.5.2.9 | BATR132_RS05675 or WP_003326487.1 | -
(5-Glutamyl)-peptide:amino-acid 5-glutamyltransferase | L-3-Cyanoalanine + L-glutamate + H+ <=> gamma-Glutamyl-beta-cyanoalanine + H2O | cytosol | 2.3.2.2 | BATR132_RS19940 or BATR132_RS06395 | -
(5-Glutamyl)-peptide:amino-acid 5-glutamyltransferase | L-3-Cyanoalanine + L-glutamate + 2 H+ => gamma-Glutamyl-3-aminopropiononitrile + CO2 + H2O | cytosol | 2.3.2.2 | BATR132_RS19940 or BATR132_RS06395 | -
Gamma-glutamyltransferase | L-cysteinylglycine + L-glutamate => Reduced glutathione + H2O | cytosol | 2.3.2.2 | BATR132_RS19940 or BATR132_RS06395 | -
Glutathione: 15-HPETE oxidoreductase | 15(S)-HPETE(1-) + 2 Reduced glutathione <=> Oxidized glutathione + H2O + (15S)-15-Hydroxy-5,8,11-cis-13-trans-eicosatetraenoate | cytosol | - | WP_003325695.1 | -
Glutathione Peroxidase | 2 Reduced glutathione + Hydrogen peroxide => Oxidized glutathione + 2 H2O | cytosol | 1.11.1.9 | WP_003325695.1 or WP_003325695.1 | -

Genes: BATR132_RS19940, BATR132_RS06395, BATR132_RS18270, BATR132_RS17390, BATR132_RS09970, BATR132_RS00990, WP_003325695.1, BATR132_RS05675, WP_003326487.1, WP_003326011.1, WP_003326642.1, WP_004430644.1, WP_003327384.1, ahpC, WP_003329144.1

Subsystem: Glutathione metabolism